One subsystem of REL (aakashsur/AG3C), a genome-scale metabolic model of Escherichia coli str. K-12 substr. MG1655: 4 reactions and 4 genes.

- 2 Glyoxylate + H+ -> 2-Hydroxy-3-oxopropanoate + CO2 in the cytosol. glyoxalate carboligase (EC 4.1.1.47), encoded by gcl.
- (R)-Glycerate + ATP -> ADP + 3-Phospho-D-glycerate + H+ in the cytosol. glycerate kinase (EC 2.7.1.31), encoded by glxK.
- Glyoxylate + H+ + Nicotinamide adenine dinucleotide - reduced -> Nicotinamide adenine dinucleotide + Glycolate in the cytosol. Glycolate dehydrogenase (NAD) (EC 1.1.1.26, 1.1.1.29, 1.1.1.79), encoded by (ghrB) or (ghrA).
- Nicotinamide adenine dinucleotide phosphate - reduced + Glyoxylate + H+ -> Nicotinamide adenine dinucleotide phosphate + Glycolate in the cytosol. Glycolate dehydrogenase (NADP) (EC 1.1.1.79), encoded by (ghrA) or (ghrB).

Subsystem: Glyoxylate Metabolism